Pathway: Metabolic pathways - Escherichia coli O78:H11:K80 H10407 (ETEC) (part 10 of 10)
KEGG pathway elh01100
Organism: Escherichia coli O78:H11:K80 H10407 (ETEC) (Prokaryotes > Bacteria > Enterobacteria > Escherichia)
Genes are placed on KEGG's reference pathway by orthology. The organism may not use every step.

## Further reactions
beta-D-Fructose 6-phosphate <=> alpha-D-Glucose 6-phosphate. alpha-D-Glucose 6-phosphate <=> beta-D-Fructose 6-phosphate (R02740, EC 5.3.1.9). Catalysed by glucose-6-phosphate isomerase: ETEC_4280.
2-Deoxy-D-ribose 1-phosphate <=> 2-Deoxy-D-ribose 5-phosphate (R02749, EC 5.4.2.7). Catalysed by phosphopentomutase: ETEC_3630, ETEC_4739.
2-Deoxy-D-ribose 5-phosphate <=> D-Glyceraldehyde 3-phosphate. 2-Deoxy-D-ribose 5-phosphate <=> D-Glyceraldehyde 3-phosphate + Acetaldehyde (R01066, EC 4.1.2.4). Catalysed by deoxyribose-phosphate aldolase: ETEC_4737.
2-Deoxy-D-ribose 5-phosphate <=> Deoxyribose. 2-Deoxy-D-ribose 5-phosphate + ADP <=> Deoxyribose + ATP (R02750, EC 2.7.1.15, 2.7.1.229). Catalysed by ribokinase: ETEC_3197, ETEC_4043.
3-Oxoacyl-[acyl-carrier protein] <=> (3R)-3-Hydroxyacyl-[acyl-carrier protein]. (3R)-3-Hydroxyacyl-[acyl-carrier protein] + NADP+ <=> 3-Oxoacyl-[acyl-carrier protein] + NADPH + H+ (R02767, EC 1.1.1.100). Catalysed by 3-oxoacyl-[acyl-carrier protein] reductase: ETEC_1158, ETEC_3184, ETEC_4557.
(3R)-3-Hydroxyacyl-[acyl-carrier protein] <=> trans-2,3-Dehydroacyl-[acyl-carrier protein]. (3R)-3-Hydroxyacyl-[acyl-carrier protein] <=> trans-2,3-Dehydroacyl-[acyl-carrier protein] + H2O (R10208, EC 4.2.1.59). Catalysed by 3-hydroxyacyl-[acyl-carrier protein] dehydratase / trans-2-decenoyl-[acyl-carrier protein] isomerase: ETEC_1024; 3-hydroxyacyl-[acyl-carrier-protein] dehydratase: ETEC_0175.
UDP-N-acetylmuramoyl-L-alanine <=> UDP-N-acetylmuramoyl-L-alanyl-D-glutamate. ATP + UDP-N-acetylmuramoyl-L-alanine + D-Glutamate <=> ADP + Orthophosphate + UDP-N-acetylmuramoyl-L-alanyl-D-glutamate (R02783, EC 6.3.2.9). Catalysed by UDP-N-acetylmuramoylalanine--D-glutamate ligase: ETEC_0086.
UDP-N-acetylmuramoyl-L-alanyl-gamma-D-glutamyl-L-lysine <=> UDPMurNAc(oyl-L-Ala-D-gamma-Glu-L-Lys-D-Ala-D-Ala). ATP + UDP-N-acetylmuramoyl-L-alanyl-gamma-D-glutamyl-L-lysine + D-Alanyl-D-alanine <=> ADP + Orthophosphate + UDPMurNAc(oyl-L-Ala-D-gamma-Glu-L-Lys-D-Ala-D-Ala) (R04573, EC 6.3.2.10). Catalysed by UDP-N-acetylmuramoyl-tripeptide--D-alanyl-D-alanine ligase: ETEC_0084.
UDPMurNAc(oyl-L-Ala-D-gamma-Glu-L-Lys-D-Ala-D-Ala) <=> MurAc(oyl-L-Ala-D-gamma-Glu-L-Lys-D-Ala-D-Ala)-diphospho-undecaprenol. UDPMurNAc(oyl-L-Ala-D-gamma-Glu-L-Lys-D-Ala-D-Ala) + di-trans,poly-cis-Undecaprenyl phosphate <=> UMP + MurAc(oyl-L-Ala-D-gamma-Glu-L-Lys-D-Ala-D-Ala)-diphospho-undecaprenol (R05629, EC 2.7.8.13). Catalysed by phospho-N-acetylmuramoyl-pentapeptide-transferase: ETEC_0085.
MurAc(oyl-L-Ala-D-gamma-Glu-L-Lys-D-Ala-D-Ala)-diphospho-undecaprenol <=> Undecaprenyl-diphospho-N-acetylmuramoyl-(N-acetylglucosamine)-L-alanyl-gamma-D-glutamyl-L-lysyl-D-alanyl-D-alanine. MurAc(oyl-L-Ala-D-gamma-Glu-L-Lys-D-Ala-D-Ala)-diphospho-undecaprenol + UDP-N-acetyl-alpha-D-glucosamine <=> Undecaprenyl-diphospho-N-acetylmuramoyl-(N-acetylglucosamine)-L-alanyl-gamma-D-glutamyl-L-lysyl-D-alanyl-D-alanine + UDP (R05662, EC 2.4.1.227). Catalysed by UDP-N-acetylglucosamine--N-acetylmuramyl-(pentapeptide) pyrophosphoryl-undecaprenol N-acetylglucosamine transferase: ETEC_0088.
XTP <=> Xanthosine 5'-phosphate. XTP + H2O <=> Xanthosine 5'-phosphate + Diphosphate (R02720, EC 3.6.1.66). Catalysed by XTP/dITP diphosphohydrolase: ETEC_3144.
Pantetheine <=> Pantetheine 4'-phosphate. ATP + Pantetheine <=> ADP + Pantetheine 4'-phosphate (R02971, EC 2.7.1.33). Catalysed by type I pantothenate kinase: ETEC_4238.
UDP-N-acetylmuramoyl-L-alanine <=> UDP-N-acetylmuramate. ATP + UDP-N-acetylmuramate + L-Alanine <=> ADP + Orthophosphate + UDP-N-acetylmuramoyl-L-alanine (R03193, EC 6.3.2.8). Catalysed by UDP-N-acetylmuramate--alanine ligase: ETEC_0089.
O-Acetyl-L-homoserine <=> L-Cystathionine. O-Acetyl-L-homoserine + L-Cysteine <=> L-Cystathionine + Acetate (R03217, EC 2.5.1.48). Catalysed by cystathionine gamma-synthase: ETEC_4208.
Pseudouridine <=> Pseudouridine 5'-phosphate. ATP + Pseudouridine <=> ADP + Pseudouridine 5'-phosphate (R03315, EC 2.7.1.83). Catalysed by pseudouridine kinase: ETEC_2301.
(R)-3-(4-Hydroxyphenyl)lactate <=> 3-(4-Hydroxyphenyl)pyruvate. (R)-3-(4-Hydroxyphenyl)lactate + NAD+ <=> 3-(4-Hydroxyphenyl)pyruvate + NADH + H+ (R03337, EC 1.1.1.237). Catalysed by hydroxycarboxylate dehydrogenase B: ETEC_0868.
(R)-3-(4-Hydroxyphenyl)lactate <=> 3-(4-Hydroxyphenyl)pyruvate. (R)-3-(4-Hydroxyphenyl)lactate + NADP+ <=> 3-(4-Hydroxyphenyl)pyruvate + NADPH + H+ (R03339, EC 1.1.1.237). Catalysed by hydroxycarboxylate dehydrogenase B: ETEC_0868.
3-(2,3-Dihydroxyphenyl)propanoate <=> 2-Hydroxy-6-oxonona-2,4-diene-1,9-dioate. 3-(2,3-Dihydroxyphenyl)propanoate + Oxygen <=> 2-Hydroxy-6-oxonona-2,4-diene-1,9-dioate (R04376, EC 1.13.11.16). Catalysed by 2,3-dihydroxyphenylpropionate 1,2-dioxygenase: ETEC_0404.
2',3'-Cyclic AMP <=> 3'-AMP. 2',3'-Cyclic AMP + H2O <=> 3'-AMP (R03537, EC 3.1.4.16). Catalysed by 2',3'-cyclic-nucleotide 2'-phosphodiesterase / 3'-nucleotidase: ETEC_4566.
3'-AMP <=> Adenosine. 3'-AMP + H2O <=> Adenosine + Orthophosphate (R01562, EC 3.1.3.6). Catalysed by 2',3'-cyclic-nucleotide 2'-phosphodiesterase / 3'-nucleotidase: ETEC_4566; 5'/3'-nucleotidase: ETEC_2935.
2',3'-Cyclic UMP <=> 3'-UMP. 2',3'-Cyclic UMP + H2O <=> 3'-UMP (R03538, EC 3.1.4.16). Catalysed by 2',3'-cyclic-nucleotide 2'-phosphodiesterase / 3'-nucleotidase: ETEC_4566.
3'-UMP <=> Uridine. 3'-UMP + H2O <=> Uridine + Orthophosphate (R01877, EC 3.1.3.6). Catalysed by 2',3'-cyclic-nucleotide 2'-phosphodiesterase / 3'-nucleotidase: ETEC_4566; 5'/3'-nucleotidase: ETEC_2935.
Cyanate <=> Carbamate. Cyanate + H+ + HCO3- <=> CO2 + Carbamate (R03546, EC 4.2.1.104). Catalysed by cyanate lyase: ETEC_0396.
Carbamate <=> Carbamoyl phosphate. ATP + Carbamate <=> ADP + Carbamoyl phosphate (R01395, EC 2.7.2.2, 6.3.5.5). Catalysed by carbamate kinase: ETEC_0380, ETEC_0573, ETEC_3068; carbamoyl-phosphate synthase large subunit: ETEC_0033; carbamoyl-phosphate synthase small subunit: ETEC_0032.
D-Allose <=> D-Allose 6-phosphate. ATP + D-Allose <=> ADP + D-Allose 6-phosphate (R03576, EC 2.7.1.55). Catalysed by allose kinase: ETEC_4394.
D-Allose 6-phosphate <=> D-Allulose 6-phosphate (R09030, EC 5.3.1.6). Catalysed by ribose 5-phosphate isomerase B: ETEC_4400.
D-Allulose 6-phosphate <=> D-Fructose 6-phosphate (R09031, EC 5.1.3.-). Catalysed by D-allulose-6-phosphate 3-epimerase: ETEC_4395.
L-Selenocysteine <=> L-Alanine + Hydrogen selenide. L-Selenocysteine + Reduced acceptor <=> Hydrogen selenide + L-Alanine + Acceptor (R03599, EC 4.4.1.16). Catalysed by cysteine desulfurase / selenocysteine lyase: ETEC_1713.
Hydrogen selenide <=> Selenophosphoric acid. ATP + Hydrogen selenide + H2O <=> AMP + Selenophosphoric acid + Orthophosphate (R03595, EC 2.7.9.3). Catalysed by selenide, water dikinase: ETEC_1796.
Selenophosphoric acid <=> L-Selenocysteinyl-tRNA(Sec). L-Seryl-tRNA(Sec) + Selenophosphoric acid <=> L-Selenocysteinyl-tRNA(Sec) + Orthophosphate (R08219, EC 2.9.1.1). Catalysed by L-seryl-tRNA(Ser) seleniumtransferase: ETEC_3835.
Linoleate <=> Phosphatidylcholine. Phosphatidylcholine + H2O <=> 1-Acyl-sn-glycero-3-phosphocholine + Linoleate (R07064, EC 3.1.1.4). Catalysed by phospholipase A1/A2: ETEC_4099.
Glutaminyl-tRNA <=> L-Glutamine. ATP + L-Glutamine + tRNA(Gln) <=> AMP + Diphosphate + Glutaminyl-tRNA (R03652, EC 6.1.1.18). Catalysed by glutaminyl-tRNA synthetase: ETEC_0697.
Aminoacetone <=> Methylglyoxal. Aminoacetone + H2O + Oxygen <=> Methylglyoxal + Ammonia + Hydrogen peroxide (R02529, EC 1.4.3.21). Catalysed by primary-amine oxidase: ETEC_1461.
Phylloquinone <=> Phylloquinol. Phylloquinone + NADH + H+ <=> Phylloquinol + NAD+ (R03816, EC 1.6.5.2). Catalysed by NAD(P)H dehydrogenase (quinone): ETEC_1073; NAD(P)H dehydrogenase (quinone): ETEC_4564.
2',3'-Cyclic CMP <=> 3'-CMP. 2',3'-Cyclic CMP + H2O <=> 3'-CMP (R03929, EC 3.1.4.16). Catalysed by 2',3'-cyclic-nucleotide 2'-phosphodiesterase / 3'-nucleotidase: ETEC_4566.
3'-CMP <=> Cytidine. 3'-CMP + H2O <=> Cytidine + Orthophosphate (R02370, EC 3.1.3.6). Catalysed by 2',3'-cyclic-nucleotide 2'-phosphodiesterase / 3'-nucleotidase: ETEC_4566; 5'/3'-nucleotidase: ETEC_2935.
3-Hydroxyisovaleryl-CoA <=> 3-Methylcrotonyl-CoA. 3-Hydroxyisovaleryl-CoA <=> 3-Methylcrotonyl-CoA + H2O (R04137, EC 4.2.1.17). Catalysed by enoyl-CoA hydratase: ETEC_1468; 3-hydroxyacyl-CoA dehydrogenase / enoyl-CoA hydratase / 3-hydroxybutyryl-CoA epimerase: ETEC_2476; 3-hydroxyacyl-CoA dehydrogenase / enoyl-CoA hydratase / 3-hydroxybutyryl-CoA epimerase / enoyl-CoA isomerase: ETEC_4121.
alpha-D-Galactosyl-(1->4)-beta-D-galactosyl-(1->4)-beta-D-glucosyl-(1<->1)-ceramide <=> Lactosylceramide. alpha-D-Galactosyl-(1->4)-beta-D-galactosyl-(1->4)-beta-D-glucosyl-(1<->1)-ceramide + H2O <=> D-Galactose + Lactosylceramide (R03618, EC 3.2.1.22). Catalysed by alpha-galactosidase: ETEC_4427.
(2S,3S)-3-Hydroxy-2-methylbutanoyl-CoA <=> 2-Methylacetoacetyl-CoA. (2S,3S)-3-Hydroxy-2-methylbutanoyl-CoA + NAD+ <=> 2-Methylacetoacetyl-CoA + NADH + H+ (R04203, EC 1.1.1.35). Catalysed by 3-hydroxyacyl-CoA dehydrogenase / enoyl-CoA hydratase / 3-hydroxybutyryl-CoA epimerase: ETEC_2476; 3-hydroxyacyl-CoA dehydrogenase / enoyl-CoA hydratase / 3-hydroxybutyryl-CoA epimerase / enoyl-CoA isomerase: ETEC_4121.
(2S,3S)-3-Hydroxy-2-methylbutanoyl-CoA <=> 2-Methylbut-2-enoyl-CoA. (2S,3S)-3-Hydroxy-2-methylbutanoyl-CoA <=> 2-Methylbut-2-enoyl-CoA + H2O (R04204, EC 4.2.1.17). Catalysed by enoyl-CoA hydratase: ETEC_1468; 3-hydroxyacyl-CoA dehydrogenase / enoyl-CoA hydratase / 3-hydroxybutyryl-CoA epimerase: ETEC_2476; 3-hydroxyacyl-CoA dehydrogenase / enoyl-CoA hydratase / 3-hydroxybutyryl-CoA epimerase / enoyl-CoA isomerase: ETEC_4121.
3-(3-Hydroxyphenyl)propanoic acid <=> 3-(2,3-Dihydroxyphenyl)propanoate. 3-(3-Hydroxyphenyl)propanoic acid + Oxygen + NADH + H+ <=> 3-(2,3-Dihydroxyphenyl)propanoate + H2O + NAD+ (R06786, EC 1.14.13.127). Catalysed by 3-(3-hydroxy-phenyl)propionate hydroxylase: ETEC_0403.
Phenylpropanoate <=> cis-3-(Carboxy-ethyl)-3,5-cyclo-hexadiene-1,2-diol. Phenylpropanoate + Oxygen + NADH + H+ <=> cis-3-(Carboxy-ethyl)-3,5-cyclo-hexadiene-1,2-diol + NAD+ (R06782, EC 1.14.12.19). Catalysed by 3-phenylpropionate/trans-cinnamate dioxygenase ferredoxin reductase component: ETEC_2699; 3-phenylpropionate/trans-cinnamate dioxygenase subunit alpha: ETEC_2695; 3-phenylpropionate/trans-cinnamate dioxygenase subunit beta: ETEC_2696; 3-phenylpropionate/trans-cinnamate dioxygenase ferredoxin component: ETEC_2697.
cis-3-(Carboxy-ethyl)-3,5-cyclo-hexadiene-1,2-diol <=> 3-(2,3-Dihydroxyphenyl)propanoate. cis-3-(Carboxy-ethyl)-3,5-cyclo-hexadiene-1,2-diol + NAD+ <=> 3-(2,3-Dihydroxyphenyl)propanoate + NADH + H+ (R06784, EC 1.3.1.87). Catalysed by 2,3-dihydroxy-2,3-dihydrophenylpropionate dehydrogenase: ETEC_2698.
L-Selenocysteine <=> L-Selenocystathionine. O-Phosphorylhomoserine + L-Selenocysteine <=> L-Selenocystathionine + Orthophosphate (R04944, EC 2.5.1.48). Catalysed by cystathionine gamma-synthase: ETEC_4208.
L-Selenocystathionine <=> Selenohomocysteine. L-Selenocystathionine + H2O <=> Selenohomocysteine + Ammonia + Pyruvate (R04941, EC 4.4.1.13). Catalysed by cysteine-S-conjugate beta-lyase: ETEC_3280; cysteine-S-conjugate beta-lyase: ETEC_1656.
Selenohomocysteine <=> L-Selenomethionine. Selenohomocysteine + 5-Methyltetrahydropteroyltri-L-glutamate <=> L-Selenomethionine + Tetrahydropteroyltri-L-glutamate (R09365, EC 2.1.1.13, 2.1.1.14). Catalysed by 5-methyltetrahydrofolate--homocysteine methyltransferase: ETEC_4274; 5-methyltetrahydropteroyltriglutamate--homocysteine methyltransferase: ETEC_4106.
L-Selenomethionine <=> Selenomethionyl-tRNA(Met). ATP + L-Selenomethionine + tRNA(Met) <=> AMP + Diphosphate + Selenomethionyl-tRNA(Met) (R04773, EC 6.1.1.10). Catalysed by methionyl-tRNA synthetase: ETEC_2252.
L-Selenocysteine <=> L-Selenocystathionine. O-Succinyl-L-homoserine + L-Selenocysteine <=> L-Selenocystathionine + Succinate (R04946, EC 2.5.1.48). Catalysed by cystathionine gamma-synthase: ETEC_4208.
D-Urobilinogen <=> Bilirubin beta-diglucuronide. Bilirubin beta-diglucuronide + 2 H2O + 3 Reduced acceptor <=> D-Urobilinogen + 2 D-Glucuronate + 3 Acceptor (R04979, EC 3.2.1.31). Catalysed by beta-glucuronidase: ETEC_1651.
2',3'-Cyclic GMP <=> Guanosine 3'-phosphate. 2',3'-Cyclic GMP + H2O <=> Guanosine 3'-phosphate (R05135, EC 3.1.4.16). Catalysed by 2',3'-cyclic-nucleotide 2'-phosphodiesterase / 3'-nucleotidase: ETEC_4566.
Guanosine 3'-phosphate <=> Guanosine. Guanosine 3'-phosphate + H2O <=> Guanosine + Orthophosphate (R02148, EC 3.1.3.6). Catalysed by 2',3'-cyclic-nucleotide 2'-phosphodiesterase / 3'-nucleotidase: ETEC_4566; 5'/3'-nucleotidase: ETEC_2935.
trans-3-Chloroallyl aldehyde <=> trans-3-Chloro-2-propene-1-ol. trans-3-Chloro-2-propene-1-ol + NAD+ <=> trans-3-Chloroallyl aldehyde + NADH + H+ (R05233, EC 1.1.1.1). Catalysed by S-(hydroxymethyl)glutathione dehydrogenase / alcohol dehydrogenase: ETEC_0412; acetaldehyde dehydrogenase / alcohol dehydrogenase: ETEC_1343; alcohol dehydrogenase, propanol-preferring: ETEC_1548; alcohol dehydrogenase: ETEC_3833.
cis-3-Chloroallyl aldehyde <=> cis-3-Chloro-2-propene-1-ol. cis-3-Chloro-2-propene-1-ol + NAD+ <=> cis-3-Chloroallyl aldehyde + NADH + H+ (R05234, EC 1.1.1.1). Catalysed by S-(hydroxymethyl)glutathione dehydrogenase / alcohol dehydrogenase: ETEC_0412; acetaldehyde dehydrogenase / alcohol dehydrogenase: ETEC_1343; alcohol dehydrogenase, propanol-preferring: ETEC_1548; alcohol dehydrogenase: ETEC_3833.
cis-2-Chloro-4-carboxymethylenebut-2-en-1,4-olide <=> 2-Chloromaleylacetate. cis-2-Chloro-4-carboxymethylenebut-2-en-1,4-olide + H2O <=> 2-Chloromaleylacetate (R05511, EC 3.1.1.45). Catalysed by carboxymethylenebutenolidase: ETEC_4107.
D-Arabitol <=> D-Xylulose. D-Arabitol + NAD+ <=> D-Xylulose + NADH + H+ (R05604, EC 1.1.1.11). Catalysed by D-arabinitol 4-dehydrogenase: ETEC_2230.
D-Galactarate <=> 5-Dehydro-4-deoxy-D-glucarate. D-Galactarate <=> 5-Dehydro-4-deoxy-D-glucarate + H2O (R05608, EC 4.2.1.42). Catalysed by galactarate dehydratase: ETEC_3394.
Reduced riboflavin <=> Riboflavin. Reduced riboflavin + NADP+ <=> Riboflavin + NADPH + H+ (R05707, EC 1.5.1.41). Catalysed by NAD(P)H-flavin reductase: ETEC_4119.
D-Sorbitol <=> Sorbitol 6-phosphate. Protein N(pi)-phospho-L-histidine + D-Sorbitol <=> Protein histidine + Sorbitol 6-phosphate (R05820, EC 2.7.1.198). Catalysed by glucitol/sorbitol PTS system EIIA component: ETEC_2895; glucitol/sorbitol PTS system EIIB component: ETEC_2894; glucitol/sorbitol PTS system EIIC component: ETEC_2893.
Sorbitol 6-phosphate <=> Sorbose 1-phosphate. Sorbitol 6-phosphate + NADP+ <=> Sorbose 1-phosphate + NADPH + H+ (R03234, EC 1.1.1.-). Catalysed by L-sorbose 1-phosphate reductase: ETEC_3124.
Sorbitol 6-phosphate <=> D-Fructose 6-phosphate. Sorbitol 6-phosphate + NAD+ <=> D-Fructose 6-phosphate + NADH + H+ (R07133, EC 1.1.1.140). Catalysed by sorbitol-6-phosphate 2-dehydrogenase: ETEC_2896.
L-Allothreonine <=> Glycine. L-Allothreonine <=> Glycine + Acetaldehyde (R06171, EC 4.1.2.48). Catalysed by threonine aldolase: ETEC_0937.
(R,R)-Tartaric acid <=> 2-Hydroxy-3-oxosuccinate. (R,R)-Tartaric acid + NAD+ <=> 2-Hydroxy-3-oxosuccinate + NADH + H+ (R06180, EC 1.1.1.93). Catalysed by tartrate dehydrogenase/decarboxylase / D-malate dehydrogenase: ETEC_1832.
Quinate <=> 3-Dehydroquinate. Quinate + NADP+ <=> 3-Dehydroquinate + NADPH + H+ (R06846, EC 1.1.1.282). Catalysed by quinate/shikimate dehydrogenase: ETEC_1725.
1-(1-Alkenyl)-sn-glycero-3-phosphoethanolamine <=> O-1-Alk-1-enyl-2-acyl-sn-glycero-3-phosphoethanolamine. O-1-Alk-1-enyl-2-acyl-sn-glycero-3-phosphoethanolamine + H2O <=> 1-(1-Alkenyl)-sn-glycero-3-phosphoethanolamine + Carboxylate (R07379, EC 3.1.1.4). Catalysed by phospholipase A1/A2: ETEC_4099.
(R)-Lipoate <=> Lipoyl-AMP. ATP + (R)-Lipoate <=> Diphosphate + Lipoyl-AMP (R07770, EC 6.3.1.20). Catalysed by lipoate---protein ligase: ETEC_4741.
4-Fluoromuconolactone <=> 2-Maleylacetate. 4-Fluoromuconolactone + H2O <=> 2-Maleylacetate + Hydrofluoric acid (R08121, EC 3.1.1.45). Catalysed by carboxymethylenebutenolidase: ETEC_4107.
N-Acetyl-D-galactosamine <=> N-Acetyl-D-galactosamine 6-phosphate. N-Acetyl-D-galactosamine + Protein N(pi)-phospho-L-histidine <=> N-Acetyl-D-galactosamine 6-phosphate + Protein histidine (R08366, EC 2.7.1.-). Catalysed by N-acetylgalactosamine PTS system EIIA component: agaF (ETEC_3401A); N-acetylgalactosamine PTS system EIIB component: ETEC_3399; N-acetylgalactosamine PTS system EIIC component: ETEC_3400; N-acetylgalactosamine PTS system EIID component: ETEC_3401.
N-Acetyl-D-galactosamine 6-phosphate <=> D-Galactosamine 6-phosphate. N-Acetyl-D-galactosamine 6-phosphate + H2O <=> D-Galactosamine 6-phosphate + Acetate (R05168, EC 3.5.1.-). Catalysed by N-acetylgalactosamine-6-phosphate deacetylase: ETEC_3402.
D-Galactosamine <=> D-Galactosamine 6-phosphate. D-Galactosamine + Protein N(pi)-phospho-L-histidine <=> D-Galactosamine 6-phosphate + Protein histidine (R08367, EC 2.7.1.-). Catalysed by N-acetylgalactosamine PTS system EIIA component: agaF; galactosamine PTS system EIIB component: ETEC_3405; galactosamine PTS system EIIC component: ETEC_3406; galactosamine PTS system EIID component: ETEC_3407.
Reduced riboflavin <=> Riboflavin. Reduced riboflavin + NAD+ <=> Riboflavin + NADH + H+ (R09750, EC 1.5.1.41). Catalysed by NAD(P)H-flavin reductase: ETEC_4119.
Linamarin <=> Acetone cyanohydrin. Linamarin + H2O <=> Acetone cyanohydrin + beta-D-Glucose (R10040, EC 3.2.1.21). Catalysed by beta-glucosidase: ETEC_2268.
Biotin sulfoxide <=> Biotin. Biotin sulfoxide + NADPH + H+ <=> Biotin + NADP+ + H2O (R10127, EC 1.-.-.-). Catalysed by biotin/methionine sulfoxide reductase: ETEC_3795.
Propane-1,2-diol <=> Hydroxyacetone. Propane-1,2-diol + NAD+ <=> Hydroxyacetone + NADH + H+ (R10717, EC 1.1.1.6). Catalysed by glycerol dehydrogenase: ETEC_4214.
L-Allothreonine <=> L-2-Amino-3-oxobutanoic acid. L-Allothreonine + NADP+ <=> L-2-Amino-3-oxobutanoic acid + NADPH + H+ (R10851, EC 1.1.1.381). Catalysed by 3-hydroxy acid dehydrogenase / malonic semialdehyde reductase: ETEC_1609.
(S)-2-Aminobutanoate <=> 2-Oxobutanoate. (S)-2-Aminobutanoate + 2-Oxoglutarate <=> 2-Oxobutanoate + L-Glutamate (R10991, EC 2.6.1.42). Catalysed by branched-chain amino acid aminotransferase: ETEC_4053.
(S)-2-Aminobutanoate <=> gamma-L-Glutamyl-L-2-aminobutyrate. ATP + L-Glutamate + (S)-2-Aminobutanoate <=> ADP + Orthophosphate + gamma-L-Glutamyl-L-2-aminobutyrate (R10993, EC 6.3.2.2). Catalysed by glutamate---cysteine ligase: ETEC_2884.
gamma-L-Glutamyl-L-2-aminobutyrate <=> Ophthalmate. ATP + gamma-L-Glutamyl-L-2-aminobutyrate + Glycine <=> ADP + Orthophosphate + Ophthalmate (R10994, EC 6.3.2.3). Catalysed by glutathione synthase: ETEC_3137.
(R)-Lipoate <=> Enzyme N6-(lipoyl)lysine. ATP + (R)-Lipoate + [Lipoyl-carrier protein]-L-lysine <=> Protein N6-(lipoyl)lysine + AMP + Diphosphate (R11143, EC 6.3.1.20). Catalysed by lipoate---protein ligase: ETEC_4741.
H. pylori KDO2-lipid IVA <=> Stearoyl-KDO2-lipid IVA. Octadecanoyl-[acyl-carrier protein] + H. pylori KDO2-lipid IVA <=> Stearoyl-KDO2-lipid IVA + Acyl-carrier protein (R12193, EC 2.3.1.-). Catalysed by Kdo2-lipid IVA lauroyltransferase/acyltransferase: ETEC_1118.
Acyl-[acyl-carrier protein] <=> Acyl phosphate. Acyl-[acyl-carrier protein] + Orthophosphate <=> Acyl phosphate + Acyl-carrier protein (R12240, EC 2.3.1.274). Catalysed by phosphate acyltransferase: ETEC_1155.
(R)-Lipoate <=> Lipoylprotein. ATP + (R)-Lipoate + Glycine cleavage system H <=> Lipoylprotein + AMP + Diphosphate (R12433, EC 6.3.1.20). Catalysed by lipoate---protein ligase: ETEC_4741.
Dihydrolipoate <=> Dihydrolipoyl-AMP. ATP + Dihydrolipoate <=> Dihydrolipoyl-AMP + Diphosphate (R12434). Catalysed by lipoate---protein ligase: ETEC_4741.
Daidzin <=> Daidzein. Daidzin + H2O <=> Daidzein + beta-D-Glucose (R13051, EC 3.2.1.21). Catalysed by beta-glucosidase: ETEC_2268.
Acyl-[acyl-carrier protein] + Malonyl-[acyl-carrier protein] <=> 3-Oxoacyl-[acyl-carrier protein] + CO2 + Acyl-carrier protein (R02768, EC 2.3.1.179, 2.3.1.41). Catalysed by 3-oxoacyl-[acyl-carrier-protein] synthase I: ETEC_2459, ETEC_3182; 3-oxoacyl-[acyl-carrier-protein] synthase II: ETEC_1160, ETEC_3185.

## Other genes on the map
ETEC_0745: cyd operon protein ybgt precursor [K00424; EC 7.1.1.7]
ETEC_4029: F-type H+-transporting ATPase subunit a [K02108]
ETEC_4027: F-type H+-transporting ATPase subunit b [K02109]
ETEC_4028: F-type H+-transporting ATPase subunit c [K02110]
ETEC_4025: ATP synthase alpha subunit [K02111; EC 7.1.2.2, 7.2.2.1]
ETEC_4023: ATP synthase beta subunit [K02112; EC 7.1.2.2, 7.2.2.1]
ETEC_4026: F-type H+-transporting ATPase subunit delta [K02113]
ETEC_4022: F-type H+-transporting ATPase subunit epsilon [K02114]
ETEC_4024: F-type H+-transporting ATPase subunit gamma [K02115]
ETEC_0483: cytochrome o ubiquinol oxidase subunit III [K02299]
ETEC_2994: putative fuscose transport/metabolism protein [K02431; EC 5.1.3.29]
ETEC_0695: glucosamine-6-phosphate isomerase [K02564; EC 3.5.99.6]
ETEC_3864: ADP-heptose:LPS heptosyl transferase I [K02841; EC 2.4.99.23]
ETEC_3863: ADP-heptose-LPS heptosyltransferase II [K02843; EC 2.4.99.24]
ETEC_3872: UDP-glucose:(heptosyl)LPS alpha-1,3-glucosyltransferase [K02844; EC 2.4.1.-]
ETEC_3865: O-antigen ligase [K02847; EC 2.4.99.26]
ETEC_3871: heptosyl-I-kinase [K02848; EC 2.7.1.235]
ETEC_3873: heptosyl-III-transferase [K02849; EC 2.4.99.25]
ETEC_3868: heptose II phosphotransferase [K02850; EC 2.7.1.-]
ETEC_3870: UDP-glucose:(glucosyl)LPS alpha-1,3-glucosyltransferase [K03275; EC 2.4.1.-]
ETEC_3869: UDP-glucose/galactose:(glucosyl)LPS alpha-1,2-glucosyl/galactosyltransferase [K03276; EC 2.4.1.-]
ETEC_1065: cytochrome c-type protein [K03532]
ETEC_1067: chaperone protein [K03533]
ETEC_0082: peptidoglycan synthetase (penicillin-binding protein 3) [K03587; EC 3.4.16.4]
ETEC_3473: monofunctional biosynthetic peptidoglycan transglycosylase [K03814; EC 2.4.99.28]
ETEC_1174: NADH dehydrogenase [K03885; EC 1.6.5.9]
ETEC_0145: penicillin-binding protein 1B [includes: penicillin-insensitive transglycosylase; penicillin sensitive transpeptidase] [K05365; EC 2.4.99.28, 3.4.16.4]
ETEC_3646: penicillin-binding protein 1A [includes: penicillin insensitive transglycosylase; penicillin-sensitive transpeptidase] [K05366; EC 2.4.99.28, 3.4.16.4]
ETEC_2676: penicillin-binding protein 1C [K05367; EC 2.4.99.28]
ETEC_0663: penicillin-binding protein 2 [K05515; EC 3.4.16.4]
ETEC_0660: penicillin-binding protein 5 (D-alanyl-D-alanine carboxypeptidase) [K07258; EC 3.4.16.4]
ETEC_0906: penicillin-binding protein 6 (D-alanyl-D-alanine carboxypeptidase) [K07258; EC 3.4.16.4]
ETEC_2153: penicillin-binding protein 6B [K07258; EC 3.4.16.4]
ETEC_3447: penicillin-binding protein 4 [includes: D-alanyl-D-alanine carboxypeptidase; D-alanyl-D-alanine-endopeptidase] [K07259; EC 3.4.16.4, 3.4.21.-]
ETEC_1906: cytochrome C-type protein [K07821]
ETEC_4147: putative glycosyl hydrolase [K15922; EC 3.2.1.199]
ETEC_2543: predicted beta lactamase [K21469; EC 3.4.16.4]
ETEC_3424: 2-(all-trans-polyprenyl)phenol 6-hydroxylase (prephenate) accessory factor UbiT [K24843]
ETEC_3251: ceramide reductase [K28561; EC 1.-.-.-]

## Modules complete in this genome
Valine/isoleucine biosynthesis, pyruvate => valine / 2-oxobutanoate => isoleucine (M00019)
Serine biosynthesis, glycerate-3P => serine (M00020)
Cysteine biosynthesis, serine => cysteine (M00021)
Shikimate pathway, phosphoenolpyruvate + erythrose-4P => chorismate (M00022)
Tryptophan biosynthesis, chorismate => tryptophan (M00023)
Phenylalanine biosynthesis, chorismate => phenylpyruvate => phenylalanine (M00024)
Tyrosine biosynthesis, chorismate => HPP => tyrosine (M00025)
GABA (gamma-Aminobutyrate) shunt (M00027)
Riboflavin biosynthesis, plants and bacteria, GTP => riboflavin/FMN/FAD (M00125)
Tetrahydrofolate biosynthesis, GTP => THF (M00126)
Fumarate reductase, prokaryotes (M00150)
C10-C20 isoprenoid biosynthesis, bacteria (M00364)
Histidine biosynthesis, PRPP => histidine (M00026)
Ornithine biosynthesis, glutamate => ornithine (M00028)
Thiamine biosynthesis, prokaryotes, AIR (+ DXP/tyrosine) => TMP/TPP (M00127)
De novo purine biosynthesis, PRPP + glutamine => IMP (M00048)
Adenine ribonucleotide biosynthesis, IMP => ADP,ATP (M00049)
Guanine ribonucleotide biosynthesis, IMP => GDP,GTP (M00050)
De novo pyrimidine biosynthesis, glutamine (+ PRPP) => UMP (M00051)
Pyrimidine ribonucleotide biosynthesis, UMP => UDP/UTP,CDP/CTP (M00052)
Deoxyribonucleotide biosynthesis, ADP/GDP/CDP/UDP => dATP/dGTP/dCTP/dUTP (M00053)
beta-Oxidation, acyl-CoA synthesis (M00086)
Polyamine biosynthesis, arginine => agmatine => putrescine => spermidine (M00133)
GABA biosynthesis, prokaryotes, putrescine => GABA (M00136)
KDO2-lipid A biosynthesis, Raetz pathway, LpxL-LpxM type (M00060)
Glucuronate degradation, glucuronate => pyruvate + glyceraldehyde-3P (M00061)
CMP-KDO biosynthesis, ribulose-5P => CMP-KDO (M00063)
ADP-LDmanHep biosynthesis, sedoheptulose-7P => ADP-LDmanHep (M00064)
Cytochrome bd ubiquinol oxidase (M00153)
NADH:quinone oxidoreductase, prokaryotes (M00144)
Succinate dehydrogenase, prokaryotes (M00149)
Citrate cycle, first carbon oxidation, oxaloacetate => 2-oxoglutarate (M00010)
Citrate cycle, second carbon oxidation, 2-oxoglutarate => oxaloacetate (M00011)
Glyoxylate cycle (M00012)
Glycolysis, core module involving three-carbon compounds (M00002)
Gluconeogenesis, oxaloacetate => fructose-6P (M00003)
Pentose phosphate pathway (Pentose phosphate cycle) (M00004)
PRPP biosynthesis, ribose-5P => PRPP (M00005)
Pentose phosphate pathway, oxidative phase, glucose-6P => ribulose-5P (M00006)
Glycolysis (Embden-Meyerhof pathway), glucose => pyruvate (M00001)
NAD biosynthesis, aspartate => quinolinate => NAD (M00115)
Menaquinone biosynthesis, chorismate (+ polyprenyl-PP) => menaquinol (M00116)
Ubiquinone biosynthesis, prokaryotes, chorismate (+ polyprenyl-PP) => ubiquinol (M00117)
Glutathione biosynthesis, glutamate => glutathione (M00118)
Pantothenate biosynthesis, valine/L-aspartate => pantothenate (M00119)
Pentose phosphate pathway, non-oxidative phase, fructose-6P => ribose-5P (M00007)
Entner-Doudoroff pathway, glucose-6P => glyceraldehyde-3P + pyruvate (M00008)
Citrate cycle (TCA cycle, Krebs cycle) (M00009)
Proline biosynthesis, glutamate => proline (M00015)
Lysine biosynthesis, succinyl-DAP pathway, aspartate => lysine (M00016)
Methionine biosynthesis, aspartate => homoserine => methionine (M00017)
Threonine biosynthesis, aspartate => homoserine => threonine (M00018)
Coenzyme A biosynthesis, pantothenate => CoA (M00120)
Heme biosynthesis, plants and bacteria, glutamate => heme (M00121)
Biotin biosynthesis, pimeloyl-ACP/CoA => biotin (M00123)
Pyridoxal phosphate biosynthesis, erythrose-4P => pyridoxal-P (M00124)
C5 isoprenoid biosynthesis, non-mevalonate pathway (M00096)
Assimilatory sulfate reduction, sulfate => H2S (M00176)
Trans-cinnamate degradation, trans-cinnamate => acetyl-CoA (M00545)
UDP-Glc biosynthesis, Glc => UDP-Glc (M00549)
Galactonate degradation, De Ley-Doudoroff pathway, galactonate => glycerate-3P (M00552)
Betaine biosynthesis, choline => betaine (M00555)
Glycine cleavage system (M00621)
Galactose degradation, Leloir pathway, galactose => alpha-D-glucose-1P (M00632)
Und-P-alpha-L-Ara4N biosynthesis, UDP-Glc => UDP-L-Ara4FN => Und-P-alpha-L-Ara4N (M00761)
UDP-Gal biosynthesis, Gal => UDP-Gal (M00554)
Dissimilatory nitrate reduction, nitrate => ammonia (M00530)
Isoleucine biosynthesis, threonine => 2-oxobutanoate => isoleucine (M00570)
Pimeloyl-ACP biosynthesis, BioC-BioH pathway, malonyl-ACP => pimeloyl-ACP (M00572)
Galacturonate degradation, bacteria, galacturonate => pyruvate + glyceraldehyde-3P (M00631)
F-type ATPase, prokaryotes and chloroplasts (M00157)
Phosphate acetyltransferase-acetate kinase pathway, acetyl-CoA => acetate (M00579)
Leucine biosynthesis, 2-oxoisovalerate => 2-oxoisocaproate (M00432)
Fatty acid biosynthesis, initiation (M00082)
Fatty acid biosynthesis, elongation (M00083)
CAM (Crassulacean acid metabolism), dark (M00168)
Pyruvate oxidation, pyruvate => acetyl-CoA (M00307)
beta-Oxidation (M00087)
Phosphatidylethanolamine (PE) biosynthesis, PA => PS => PE (M00093)
Arginine biosynthesis, ornithine => arginine (M00844)
Siroheme biosynthesis, glutamyl-tRNA => siroheme (M00846)
Glycogen degradation, glycogen => glucose-6P (M00855)
Glycogen biosynthesis, glucose-1P => glycogen/starch (M00854)
Arginine succinyltransferase pathway, arginine => glutamate (M00879)
Lipoic acid biosynthesis, plants and bacteria, octanoyl-ACP => dihydrolipoyl-E2/H (M00881)
Molybdenum cofactor biosynthesis, GTP => molybdenum cofactor (M00880)
Phenylacetate degradation, phenylaxetate => acetyl-CoA/succinyl-CoA (M00878)
Pyrimidine deoxyribonucleotide biosynthesis, UDP => dTTP (M00938)
Proline degradation, proline => glutamate (M00970)
Lysine degradation, bacteria, L-lysine => succinate (M00956)
Guanine ribonucleotide degradation, GMP => Urate (M00959)
UDP-GlcNAc biosynthesis, prokaryotes, Fru-6P => UDP-GlcNAc (M00909)
Adenine ribonucleotide degradation, AMP => Urate (M00958)
Thiamine salvage pathway, HMP/HET => TMP (M00899)
Ubiquinone biosynthesis, O2-independent, prokaryotes, chorismate (+ polyprenyl-PP) => ubiquinol (M00989)
UDP-MurNAc biosynthesis, Fru-6P => UDP-MurNAc (M00995)
GDP-L-Fuc biosynthesis, GDP-Man => GDP-L-Fuc (M01016)
PreQ1 biosynthesis, GTP => 7-Aminomethyl-7-deazaguanine (M00988)
Sulfoquinovose degradation, sulfoglycolytic Embden-Meyerhof pathway, beta-sulfoquinovose => (S)-DHPS (M01049)
UDP-ManNAcA biosynthesis, UDP-GlcNAc => UDP-ManNAcA (M01014)
dTDP-D-Fuc4NAc biosynthesis, Glc-1P => dTDP-D-Fuc4NAc (M01025)
Methylcitrate cycle (M00982)
GDP-Man biosynthesis, Fru-6P => GDP-Man (M01000)

## Related pathways
Glycolysis / Gluconeogenesis; Citrate cycle (TCA cycle); Pentose phosphate pathway; Pentose and glucuronate interconversions; Fructose and mannose metabolism; Galactose metabolism; Ascorbate and aldarate metabolism; Fatty acid biosynthesis; Fatty acid degradation; Mycolic acid biosynthesis; Secondary bile acid biosynthesis; Ubiquinone and other terpenoid-quinone biosynthesis; Oxidative phosphorylation; Arginine biosynthesis; Purine metabolism; Pyrimidine metabolism; Alanine, aspartate and glutamate metabolism; Glycine, serine and threonine metabolism; Monobactam biosynthesis; Cysteine and methionine metabolism; Valine, leucine and isoleucine degradation; Valine, leucine and isoleucine biosynthesis; Lysine biosynthesis; Lysine degradation; Arginine and proline metabolism; Carbapenem biosynthesis; Histidine metabolism; Tyrosine metabolism; Phenylalanine metabolism; Chlorocyclohexane and chlorobenzene degradation; Benzoate degradation; Fluorobenzoate degradation; Tryptophan metabolism; Phenylalanine, tyrosine and tryptophan biosynthesis; Novobiocin biosynthesis; beta-Alanine metabolism; Taurine and hypotaurine metabolism; Phosphonate and phosphinate metabolism; Selenocompound metabolism; Cyanoamino acid metabolism; D-Amino acid metabolism; Glutathione metabolism; Starch and sucrose metabolism; Other glycan degradation; Amino sugar and nucleotide sugar metabolism; Streptomycin biosynthesis; Polyketide sugar unit biosynthesis; Acarbose and validamycin biosynthesis; Lipopolysaccharide biosynthesis; O-Antigen nucleotide sugar biosynthesis; O-Antigen repeat unit biosynthesis; Exopolysaccharide biosynthesis; Peptidoglycan biosynthesis; Teichoic acid biosynthesis; Glycerolipid metabolism; Inositol phosphate metabolism; Glycerophospholipid metabolism; Ether lipid metabolism; alpha-Linolenic acid metabolism; Sphingolipid metabolism; Pyruvate metabolism; Dioxin degradation; Xylene degradation; Toluene degradation; Chloroalkane and chloroalkene degradation; Naphthalene degradation; Aminobenzoate degradation; Glyoxylate and dicarboxylate metabolism; Nitrotoluene degradation; Propanoate metabolism; Styrene degradation; Butanoate metabolism; C5-Branched dibasic acid metabolism; One carbon pool by folate; Methane metabolism; Carbon fixation by Calvin cycle; Other carbon fixation pathways; Thiamine metabolism; Riboflavin metabolism; Vitamin B6 metabolism; Nicotinate and nicotinamide metabolism; Pantothenate and CoA biosynthesis; Biotin metabolism; Lipoic acid metabolism; Folate biosynthesis; Porphyrin metabolism; Terpenoid backbone biosynthesis; Pinene, camphor and geraniol degradation; Nitrogen metabolism; Sulfur metabolism; Caprolactam degradation; Degradation of flavonoids; Biosynthesis of various plant secondary metabolites; Biosynthesis of unsaturated fatty acids; Biosynthesis of siderophore group nonribosomal peptides
